Pathway: Biosynthesis of cofactors - Halomonas litopenaei
KEGG pathway hlb01240
Organism: Halomonas litopenaei (Prokaryotes > Bacteria > other Gammaproteobacteria > Halomonas)
The steps and any description are KEGG's general ones. This genome's genes are matched to them by orthology.
Only part of this genome's gene assignments is listed here.
Class: Pathway map

Adenine ribonucleotide biosynthesis, IMP => ADP,ATP (module M00049, complete in this genome):
1. IMP => N6-(1,2-Dicarboxyethyl)-AMP. Reaction R01135.
2. N6-(1,2-Dicarboxyethyl)-AMP => AMP. N6-(1,2-Dicarboxyethyl)-AMP <=> Fumarate + AMP (R01083, EC 4.3.2.2). Catalysed by adenylosuccinate lyase: purB (ACS8MR_14260).
3. AMP => ADP. Reaction R00127 or R00333.
4. ADP => ATP. ATP + NDP <=> ADP + Nucleoside triphosphate (R00331, EC 2.7.4.6). Catalysed by nucleoside-diphosphate kinase: ndk (ACS8MR_02765).

Glutathione biosynthesis, glutamate => glutathione (module M00118, complete in this genome):
1. L-Glutamate => gamma-L-Glutamyl-L-cysteine. ATP + L-Glutamate + L-Cysteine <=> ADP + Orthophosphate + gamma-L-Glutamyl-L-cysteine (R00894, EC 6.3.2.2). Catalysed by glutamate---cysteine ligase: gshA (ACS8MR_04455).
2. gamma-L-Glutamyl-L-cysteine => Glutathione. ATP + gamma-L-Glutamyl-L-cysteine + Glycine <=> ADP + Orthophosphate + Glutathione (R00497, EC 6.3.2.3). Catalysed by glutathione synthase: gshB (ACS8MR_00420).

Heme biosynthesis, plants and bacteria, glutamate => heme (module M00121, partly present):
1. L-Glutamate => L-Glutamyl-tRNA(Glu). tRNA(Glu) + L-Glutamate + ATP <=> L-Glutamyl-tRNA(Glu) + Diphosphate + AMP (R05578, EC 6.1.1.17). Catalysed by glutamyl-tRNA synthetase: gltX (ACS8MR_14525).
2. L-Glutamyl-tRNA(Glu) => (S)-4-Amino-5-oxopentanoate. L-Glutamyl-tRNA(Glu) + NADPH + H+ <=> (S)-4-Amino-5-oxopentanoate + tRNA(Glu) + NADP+ (R04109, EC 1.2.1.70). Catalysed by glutamyl-tRNA reductase: hemA (ACS8MR_13095).
3. (S)-4-Amino-5-oxopentanoate => 5-Aminolevulinate. Reaction R02272.
4. 5-Aminolevulinate => Porphobilinogen. 2 5-Aminolevulinate <=> Porphobilinogen + 2 H2O (R00036, EC 4.2.1.24). Catalysed by porphobilinogen synthase: hemB (ACS8MR_17435).
5. Porphobilinogen => Hydroxymethylbilane. 4 Porphobilinogen + H2O <=> Hydroxymethylbilane + 4 Ammonia (R00084, EC 2.5.1.61). Catalysed by hydroxymethylbilane synthase: hemC (ACS8MR_00870).
6. Hydroxymethylbilane => Uroporphyrinogen III. Reaction R03165.
7. Uroporphyrinogen III => Coproporphyrinogen III. Uroporphyrinogen III <=> Coproporphyrinogen III + 4 CO2 (R03197, EC 4.1.1.37). Catalysed by uroporphyrinogen decarboxylase: hemE (ACS8MR_00600).
8. Coproporphyrinogen III => Protoporphyrinogen IX. Reaction R03220 or R06895.
9. Protoporphyrinogen IX => Protoporphyrin. Reaction R03222 or R09489 or R12605.
10. Protoporphyrin => Heme. Reaction R00310.

Pyrimidine ribonucleotide biosynthesis, UMP => UDP/UTP,CDP/CTP (module M00052, partly present):
1. UMP <=> UDP. ATP + UMP <=> ADP + UDP (R00158, EC 2.7.4.22). Catalysed by uridylate kinase: pyrH (ACS8MR_17580).
2. UDP <=> UTP. ATP + UDP <=> ADP + UTP (R00156, EC 2.7.4.6). Catalysed by nucleoside-diphosphate kinase: ndk.
3. UTP => CTP. Reaction R00571 or R00573.
4. CTP <=> CDP. ATP + CDP <=> ADP + CTP (R00570, EC 2.7.4.6). Catalysed by nucleoside-diphosphate kinase: ndk.

Further reactions:
* Malonyl-[acp] methyl ester => 3-Ketoglutaryl-[acp] methyl ester. Malonyl-[acp] methyl ester + Malonyl-[acyl-carrier protein] <=> 3-Ketoglutaryl-[acp] methyl ester + CO2 + Acyl-carrier protein (R10115, EC 2.3.1.179, 2.3.1.41). Catalysed by 3-oxoacyl-[acyl-carrier-protein] synthase I: fabB (ACS8MR_18785); 3-oxoacyl-[acyl-carrier-protein] synthase II: fabF (ACS8MR_08040).
* Glutaryl-[acp] methyl ester => 3-Ketopimeloyl-[acp] methyl ester. Glutaryl-[acp] methyl ester + Malonyl-[acyl-carrier protein] <=> 3-Ketopimeloyl-[acp] methyl ester + CO2 + Acyl-carrier protein (R10119, EC 2.3.1.179, 2.3.1.41). Catalysed by 3-oxoacyl-[acyl-carrier-protein] synthase I: fabB; 3-oxoacyl-[acyl-carrier-protein] synthase II: fabF.
* GTP => 2,5-Diamino-6-(5-phospho-D-ribosylamino)pyrimidin-4(3H)-one. GTP + 4 H2O <=> Formate + 2,5-Diamino-6-(5-phospho-D-ribosylamino)pyrimidin-4(3H)-one + 2 Orthophosphate (R00425, EC 3.5.4.25). Catalysed by GTP cyclohydrolase II: ribA (ACS8MR_00595); 3,4-dihydroxy 2-butanone 4-phosphate synthase / GTP cyclohydrolase II: ribBA (ACS8MR_04375).
* D-Ribulose 5-phosphate => L-3,4-Dihydroxybutan-2-one 4-phosphate. D-Ribulose 5-phosphate <=> L-3,4-Dihydroxybutan-2-one 4-phosphate + Formate (R07281, EC 4.1.99.12). Catalysed by 3,4-dihydroxy 2-butanone 4-phosphate synthase / GTP cyclohydrolase II: ribBA.
* 5-Amino-6-(1-D-ribitylamino)uracil + L-3,4-Dihydroxybutan-2-one 4-phosphate => 6,7-Dimethyl-8-(D-ribityl)lumazine. 5-Amino-6-(1-D-ribitylamino)uracil + L-3,4-Dihydroxybutan-2-one 4-phosphate <=> 6,7-Dimethyl-8-(D-ribityl)lumazine + 2 H2O + Orthophosphate (R04457, EC 2.5.1.78). Catalysed by 6,7-dimethyl-8-ribityllumazine synthase: ribH (ACS8MR_04380).
* Cob(II)yrinate a,c diamide => Adenosyl cobyrinate a,c diamide. 2 ATP + 2 Cob(II)yrinate a,c diamide + [Reduced NADPH---hemoprotein reductase] <=> 2 Triphosphate + 2 Adenosyl cobyrinate a,c diamide + [Oxidized NADPH---hemoprotein reductase] (R12184, EC 2.5.1.17). Catalysed by cob(I)alamin adenosyltransferase: cobO (ACS8MR_13450).
* 6-(Hydroxymethyl)-7,8-dihydropterin => Dihydropteroate. 6-(Hydroxymethyl)-7,8-dihydropterin + 4-Aminobenzoate <=> Dihydropteroate + H2O (R03066, EC 2.5.1.15). Catalysed by dihydropteroate synthase: folP (ACS8MR_01280).
* 6-Hydroxymethyl-7,8-dihydropterin diphosphate => Dihydropteroate. 6-Hydroxymethyl-7,8-dihydropterin diphosphate + 4-Aminobenzoate <=> Diphosphate + Dihydropteroate (R03067, EC 2.5.1.15). Catalysed by dihydropteroate synthase: folP.
* L-Glutamine => Carbamoyl phosphate. 2 ATP + L-Glutamine + HCO3- + H2O <=> 2 ADP + Orthophosphate + L-Glutamate + Carbamoyl phosphate (R00575, EC 6.3.5.5). Catalysed by carbamoyl-phosphate synthase large subunit: carB (ACS8MR_01255); carbamoyl-phosphate synthase small subunit: carA (ACS8MR_01250).
* Orotate + 5-Phospho-alpha-D-ribose 1-diphosphate => Orotidine 5'-phosphate. Orotidine 5'-phosphate + Diphosphate <=> Orotate + 5-Phospho-alpha-D-ribose 1-diphosphate (R01870, EC 2.4.2.10). Catalysed by orotate phosphoribosyltransferase: pyrE (ACS8MR_20550).
* 8-Amino-7-oxononanoate => 7,8-Diaminononanoate. S-Adenosyl-L-methionine + 8-Amino-7-oxononanoate <=> S-Adenosyl-4-methylthio-2-oxobutanoate + 7,8-Diaminononanoate (R03231, EC 2.6.1.62). Catalysed by adenosylmethionine---8-amino-7-oxononanoate aminotransferase: bioA (ACS8MR_07625).
* Iminoaspartate => Quinolinate. Quinolinate + 2 H2O + Orthophosphate <=> Iminoaspartate + Glycerone phosphate (R04292, EC 2.5.1.72). Catalysed by quinolinate synthase: nadA (ACS8MR_16775).
* L-Aspartate => beta-Alanine. L-Aspartate <=> beta-Alanine + CO2 (R00489, EC 4.1.1.11). Catalysed by aspartate 1-decarboxylase: panD (ACS8MR_19235).
* GTP => (8S)-3',8-Cyclo-7,8-dihydroguanosine 5'-triphosphate. GTP + S-Adenosyl-L-methionine + Reduced acceptor <=> (8S)-3',8-Cyclo-7,8-dihydroguanosine 5'-triphosphate + 5'-Deoxyadenosine + L-Methionine + Acceptor (R09394, EC 4.1.99.22). Catalysed by GTP 3',8-cyclase: moaA (ACS8MR_11610).
* Molybdopterin => Adenylated molybdopterin. ATP + Molybdopterin <=> Diphosphate + Adenylated molybdopterin (R09726, EC 2.7.7.75). Catalysed by molybdopterin adenylyltransferase: moaB (ACS8MR_10440).
* 5,10-Methylenetetrahydrofolate <=> 5,10-Methenyltetrahydrofolate. 5,10-Methylenetetrahydrofolate + NADP+ <=> 5,10-Methenyltetrahydrofolate + NADPH (R01220, EC 1.5.1.5). Catalysed by methylenetetrahydrofolate dehydrogenase (NADP+) / methenyltetrahydrofolate cyclohydrolase: folD (ACS8MR_10770).
* 5,10-Methenyltetrahydrofolate <=> 10-Formyltetrahydrofolate. 5,10-Methenyltetrahydrofolate + H2O <=> 10-Formyltetrahydrofolate + H+ (R01655, EC 3.5.4.9). Catalysed by methylenetetrahydrofolate dehydrogenase (NADP+) / methenyltetrahydrofolate cyclohydrolase: folD.
* Chorismate => 4-Amino-4-deoxychorismate. Chorismate + L-Glutamine <=> 4-Amino-4-deoxychorismate + L-Glutamate (R01716, EC 2.6.1.85). Catalysed by para-aminobenzoate synthetase component I: pabB (ACS8MR_14765).
* Phylloquinone => Phylloquinol. Phylloquinone + NADH + H+ <=> Phylloquinol + NAD+ (R03816, EC 1.6.5.2). Catalysed by NAD(P)H dehydrogenase (quinone): wrbA (ACS8MR_10350).
* Menaquinone => Menaquinol. Menaquinone + H+ + NADH <=> Menaquinol + NAD+ (R02964, EC 1.6.5.2). Catalysed by NAD(P)H dehydrogenase (quinone): wrbA.
* Thiamine => 5-(2-Hydroxyethyl)-4-methylthiazole + 4-Amino-5-hydroxymethyl-2-methylpyrimidine. Thiamine + H2O <=> 4-Amino-5-hydroxymethyl-2-methylpyrimidine + 5-(2-Hydroxyethyl)-4-methylthiazole + H+ (R02133, EC 3.5.99.2). Catalysed by thiaminase (transcriptional activator TenA): tenA (ACS8MR_05855).
* Enzyme N6-(dihydrolipoyl)lysine <=> Enzyme N6-(lipoyl)lysine. Enzyme N6-(dihydrolipoyl)lysine + NAD+ <=> Enzyme N6-(lipoyl)lysine + NADH + H+ (R07618, EC 1.8.1.4). Catalysed by dihydrolipoyl dehydrogenase: lpdA (ACS8MR_14465).
* L-Methionine => S-Adenosyl-L-methionine. Orthophosphate + Diphosphate + S-Adenosyl-L-methionine <=> ATP + L-Methionine + H2O (R00177, EC 2.5.1.6). Catalysed by S-adenosylmethionine synthetase: metK (ACS8MR_01435).
* Cob(I)alamin => Cobamide coenzyme. ATP + Cob(I)alamin <=> Triphosphate + Cobamide coenzyme (R01492, EC 2.5.1.17). Catalysed by cob(I)alamin adenosyltransferase: cobO.

Modules complete in this genome:
* Adenine ribonucleotide biosynthesis, IMP => ADP,ATP (M00049)
* Glutathione biosynthesis, glutamate => glutathione (M00118)
